AGORA2 Helicobacter pylori GAM254Ai: Glyoxylate and dicarboxylate metabolism
Organism: Helicobacter pylori GAM254Ai
3 reactions and 2 genes.
Reactions are grouped by the subsystem they have in other AGORA2 strains.

- glycolate + O2 → glyoxylate + Hydrogen peroxide in the cytoplasm. Glycolate oxidase (EC 1.1.3.15), encoded by HMPREF1415_RS04220. Rhea 25314; KEGG R00475; MetaNetX MNXR100338.
- glyoxylate + H2O + NAD+ → 2 H+ + NADH + oxalate(2-) in the cytoplasm. Glyoxylate Oxidase, encoded by WP_001950752.1. MetaNetX MNXR100304.
- O2 + (S)-2-Hydroxy acid ⇌ 2-Oxocarboxylate + Hydrogen peroxide in the cytoplasm. (S)-2-Hydroxy-acid:oxygen 2-oxidoreductase, encoded by HMPREF1415_RS04220.

Genes: WP_001950752.1, HMPREF1415_RS04220